model_Lplantarum (BioSystemsUM/merlinv4_paper): Glutathione metabolism
Organism: Lactiplantibacillus plantarum WCFS1
9 reactions and 10 genes.

reaction | equation | compartment | EC | gene rule | PMID
beta-D-Glucose 6-phosphate + NADP+ <=> D-Glucono-1,5-lactone 6-phosphate + NADPH + H+ | beta-D-Glucose 6-phosphate + NADP+ <-> D-Glucono-1,5-lactone 6-phosphate + H+ + NADPH | inside | 1.1.1.363, 1.1.1.49 | lp_2681 | -
6-Phospho-D-gluconate + NADP+ <=> D-Ribulose 5-phosphate + CO2 + NADPH + H+ | NADP+ + 6-Phospho-D-gluconate <-> H+ + NADPH + D-Ribulose 5-phosphate + CO2 | inside | 1.1.1.351, 1.1.1.44 | lp_1541 | -
Trypanothione + Dehydroascorbate <=> Trypanothione disulfide + Ascorbate | Trypanothione + Dehydroascorbate <-> Trypanothione disulfide + Ascorbate | inside | - | - | -
Trypanothione + Tryparedoxin disulfide <=> Trypanothione disulfide + Tryparedoxin | Trypanothione + Tryparedoxin disulfide <-> Trypanothione disulfide + Tryparedoxin | inside | - | - | -
Cys-Gly + H2O <=> L-Cysteine + Glycine | H2O + Cys-Gly <-> Glycine + L-Cysteine | inside | 3.4.11.2, 3.4.11.23, 3.4.11.1 | lp_0937 | -
ATP + gamma-L-Glutamyl-L-cysteine + Glycine <=> ADP + Orthophosphate + Glutathione | Glycine + ATP + gamma-L-Glutamyl-L-cysteine <-> ADP + Orthophosphate + Glutathione | inside | 6.3.2.3 | lp_2336 or lp_2324 | -
Hydrogen peroxide + 2 Glutathione <=> Glutathione disulfide + 2 H2O | Hydrogen peroxide + 2 Glutathione <-> Glutathione disulfide + 2 H2O | inside | 1.11.1.9 | lp_0220 | -
2 Glutathione + NADP+ <=> Glutathione disulfide + NADPH + H+ | NADP+ + 2 Glutathione <-> Glutathione disulfide + H+ + NADPH | inside | 1.8.1.7 | lp_1253 or lp_0369 or lp_3267 or lp_1822 | -
ATP + L-Glutamate + L-Cysteine <=> ADP + Orthophosphate + gamma-L-Glutamyl-L-cysteine | L-Glutamate + ATP + L-Cysteine <-> ADP + gamma-L-Glutamyl-L-cysteine + Orthophosphate | inside | 6.3.2.2 | lp_2324 or lp_2336 | -

Genes: lp_2324, lp_2336, lp_2681, lp_1541, lp_0220, lp_1253, lp_0369, lp_3267, lp_1822, lp_0937